photoautotrophy (WiFuchs/cvmax): Nucleotide Salvage Pathway
Organism: an organism or community that the file does not name
7 reactions and 7 genes.
The model file names no subsystems; reactions are grouped by the subsystem or pathway that their identifiers have in BiGG, VMH, KEGG or MetaCyc, so a group may be only a fragment of its pathway.

1. guanine deaminase, EC 3.5.4.3
   Guanine + 2 H+ + H2O => Ammonium + Xanthine  (cytoplasm)
   Genes: maker_Scaffold_1792-augustus-gene-0.39

2. CDP phosphohydrolase, EC 3.6.1.5, 3.6.1.6
   CDP + H2O => CMP + H+ + Phosphate  (cytoplasm)
   Genes: genemark_Scaffold_651-abinit-gene-0.33

3. ATP:thymidine 5'-phosphotransferase, EC 2.7.1.145, 2.7.1.21
   ATP + Thymidine => ADP + dTMP + H+  (cytoplasm)
   Genes: maker_Scaffold_439-augustus-gene-0.185

4. UMP kinase, EC 2.7.4.14, 2.7.4.22, 2.7.4.4
   ATP + UMP => ADP + UDP  (cytoplasm)
   Genes: maker_Scaffold_123-augustus-gene-0.233

5. dTMP kinase, EC 2.7.4.12, 2.7.4.13, 2.7.4.9
   ATP + dUMP => ADP + dUDP  (cytoplasm)
   Genes: maker_Scaffold_81-snap-gene-0.140

6. ATP:deoxyuridine 5'-phosphotransferase, EC 2.7.1.145, 2.7.1.21
   ATP + Deoxyuridine => ADP + dUMP + H+  (cytoplasm)
   Genes: maker_Scaffold_439-augustus-gene-0.185

7. 2'-Deoxyuridine 5'-monophosphate phosphohydrolase, EC 3.1.3.5, 3.1.3.89
   dUMP + H2O => Deoxyuridine + Phosphate  (cytoplasm)
   Genes: maker_Scaffold_336-augustus-gene-0.62 or maker_Scaffold_1250-snap-gene-0.72